One subsystem of SRR9220434.asm1 (Gibbons-Lab/2021_microbiome_course_data), a genome-scale metabolic model of an organism or community that the file does not name: 95 reactions and 43 genes.
The model file names no subsystems; reactions are grouped by the subsystem or pathway that their identifiers have in BiGG, VMH, KEGG or MetaCyc, so a group may be only a fragment of its pathway.

reaction | equation | compartment | EC | gene rule | PMID
3'-nucleotidase (UMP) (periplasm) | 3 UMP + H2O -> Phosphate + Uridine | periplasm | 3.1.3.6 | k141_0_29 | -
3'-nucleotidase (CMP) (periplasm) | 3 CMP + H2O -> Cytidine + Phosphate | periplasm | 3.1.3.6 | k141_0_29 | -
3'-nucleotidase (AMP) (periplasm) | 3 AMP + H2O -> Adenosine + Phosphate | periplasm | 3.1.3.6 | k141_0_29 | -
3'-nucleotidase (GMP) (periplasm) | Guanosine 3 phosphate + H2O -> Guanosine + Phosphate | periplasm | 3.1.3.6 | k141_0_29 | -
Adenylate kinase | AMP + ATP <-> 2 ADP | cytosol | 2.7.4.3 | k141_5_87 | -
Adentylate kinase (GTP) | AMP + GTP <-> ADP + GDP | cytosol | 2.7.4.10, 2.7.4.4 | k141_21_82 or k141_5_87 | -
Adenylate cyclase | ATP -> CAMP + Diphosphate | cytosol | 4.6.1.1 | k141_5_57 | -
3',5'-cyclic-nucleotide phosphodiesterase | CAMP + H2O -> AMP + H+ | cytosol | 3.1.4.17, 3.1.4.53 | k141_5_23 | -
Adenosine kinase | Adenosine + ATP -> ADP + AMP + H+ | cytosol | 2.7.1.20, 2.7.1.74 | k141_5_87 | -
Ap4A synthetase | 2 ATP + H+ -> P1,P4-Bis(5'-adenosyl) tetraphosphate + Diphosphate | cytosol | 2.7.7 | k141_5_49 | -
Ap4A hydrolase | P1,P4-Bis(5'-adenosyl) tetraphosphate + H2O -> 2 ADP + 2 H+ | cytosol | 3.6.1.41 | - | -
ATP amine hydrolysis (spontaneous) | ATP + H2O + H+ -> ITP + Ammonium | cytosol | 3.5.4.17, 3.5.4.18 | none (spontaneous) | -
Adentylate kinase (ITP) | AMP + ITP <-> ADP + IDP | cytosol | - | k141_5_87 | -
Nucleoside triphosphate pyrophosphorylase (itp) | H2O + ITP -> H+ + IMP + Diphosphate | cytosol | 3.6.1.-, 3.6.1.8, 3.6.1.9 | k141_21_391 or k141_5_208 | -
Cytosine deaminase | Cytosine + H2O + H+ -> Ammonium + Uracil | cytosol | 3.5.4.1 | k141_21_119 | -
Dihydrouracil dehydrogenase (NAD) | 5,6-dihydrouracil + NAD+ <-> H+ + NADH + Uracil | cytosol | 1.3.1.1 | k141_5_400 | -
Deoxyuridine phosphorylase | Deoxyuridine + Phosphate <-> 2-Deoxy-D-ribose 1-phosphate + Uracil | cytosol | 2.4.2.1, 2.4.2.2, 2.4.2.3, 2.4.2.4 | - | -
Purine-nucleoside phosphorylase (Deoxyguanosine) | Deoxyguanosine + Phosphate <-> 2-Deoxy-D-ribose 1-phosphate + Guanine | cytosol | 2.4.2.1, 2.4.2.4 | - | -
Purine-nucleoside phosphorylase (Deoxyinosine) | Deoxyinosine + Phosphate <-> 2-Deoxy-D-ribose 1-phosphate + Hypoxanthine | cytosol | 2.4.2.1, 2.4.2.4 | - | -
Thymidine phosphorylase | Phosphate + Thymidine <-> 2-Deoxy-D-ribose 1-phosphate + Thymine | cytosol | 2.4.2.2, 2.4.2.4 | - | -
Hypoxanthine phosphoribosyltransferase (Hypoxanthine) | Hypoxanthine + 5-Phospho-alpha-D-ribose 1-diphosphate -> IMP + Diphosphate | cytosol | 2.4.2.8 | k141_5_16 | -
Purine-nucleoside phosphorylase (Inosine) | Inosine + Phosphate <-> Hypoxanthine + Alpha-D-Ribose 1-phosphate | cytosol | 2.4.2.1, 2.4.2.15 | - | -
Purine-nucleoside phosphorylase (Adenosine) | Adenosine + Phosphate <-> Adenine + Alpha-D-Ribose 1-phosphate | cytosol | 2.4.2.1 | k141_5_160 | -
Adenine phosphoribosyltransferase | Adenine + 5-Phospho-alpha-D-ribose 1-diphosphate -> AMP + Diphosphate | cytosol | 2.4.2.7, 2.4.2.8 | k141_21_444 or k141_5_16 | -
Purine-nucleoside phosphorylase (Xanthosine) | Phosphate + Xanthosine <-> Alpha-D-Ribose 1-phosphate + Xanthine | cytosol | 2.4.2.-, 2.4.2.1 | - | -
Xanthine phosphoribosyltransferase | 5-Phospho-alpha-D-ribose 1-diphosphate + Xanthine -> Diphosphate + Xanthosine 5'-phosphate | cytosol | 2.4.2.22, 2.4.2.8 | k141_21_256 or k141_5_16 | -
Guanine deaminase | Guanine + H2O + H+ -> Ammonium + Xanthine | cytosol | 3.5.4.3 | k141_17_11 | -
Guanine phosphoribosyltransferase | Guanine + 5-Phospho-alpha-D-ribose 1-diphosphate -> GMP + Diphosphate | cytosol | 2.4.2.22, 2.4.2.7, 2.4.2.8 | k141_21_444 or k141_5_16 | -
Guanylate kinase (GMP:ATP) | ATP + GMP <-> ADP + GDP | cytosol | 2.7.4.8 | k141_21_82 | -
Uracil phosphoribosyltransferase | 5-Phospho-alpha-D-ribose 1-diphosphate + Uracil -> Diphosphate + UMP | cytosol | 2.4.2.9 | k141_5_319 | -
5'-nucleotidase (UMP) | H2O + UMP -> Phosphate + Uridine | cytosol | 3.1.3.5 | k141_21_88 | -
UMP kinase | ATP + UMP <-> ADP + UDP | cytosol | 2.7.4.14, 2.7.4.22, 2.7.4.4 | k141_21_436 or k141_21_468 or (k141_21_436 and k141_21_468) | -
Cytidylate kinase (CMP) | ATP + CMP <-> ADP + CDP | cytosol | 2.7.4.14, 2.7.4.25 | k141_21_436 | -
Nucleoside-diphosphate kinase (ATP:CDP) | ATP + CDP <-> ADP + CTP | cytosol | 2.7.4.6 | k141_5_87 | -
Nucleoside-triphosphatase (CTP) | CTP + H2O -> CDP + H+ + Phosphate | cytosol | 3.6.1.15, 3.6.1.5 | k141_5_207 | -
Pyruvate kinase(4) | CDP + H+ + Phosphoenolpyruvate -> CTP + Pyruvate | cytosol | 2.7.1.40 | k141_21_238 | -
Nucleoside triphosphate pyrophosphorylase (ctp) | CTP + H2O -> CMP + H+ + Diphosphate | cytosol | 3.6.1.65, 3.6.1.8, 3.6.1.9 | k141_21_391 | -
Ribonucleoside triphosphate reductase  CTP | CTP + Reduced thioredoxin -> DCTP + H2O + Oxidized thioredoxin | cytosol | 1.17.4.2 | k141_16_251 or k141_20_60 or (k141_16_250 and k141_16_251) | -
DCTP deaminase | DCTP + H2O + H+ -> DUTP + Ammonium | cytosol | 3.5.4.13 | k141_17_14 | -
DUTP diphosphatase | DUTP + H2O -> DUMP + H+ + Diphosphate | cytosol | 3.6.1.-, 3.6.1.23, 3.6.1.9 | k141_16_116 or k141_16_36 or k141_21_391 or k141_5_208 | -
5'-nucleotidase (dUMP) | DUMP + H2O -> Deoxyuridine + Phosphate | cytosol | 3.1.3.5, 3.1.3.89 | k141_21_88 | -
Thymidylate synthase | DUMP + 5,10-Methylenetetrahydrofolate -> 7,8-Dihydrofolate + DTMP | cytosol | 2.1.1.45 | k141_5_37 | -
DTMP kinase | ATP + DTMP <-> ADP + DTDP | cytosol | 2.7.4.12, 2.7.4.13, 2.7.4.9 | k141_5_276 | -
Nucleoside-diphosphate kinase (ATP:dTDP) | ATP + DTDP <-> ADP + DTTP | cytosol | 2.7.4.6 | k141_5_87 | -
Nucleoside triphosphate pyrophosphorylase (dttp) | DTTP + H2O -> DTMP + H+ + Diphosphate | cytosol | 3.6.1.19, 3.6.1.9 | k141_16_116 or k141_21_391 | -
5'-nucleotidase (dTMP) | DTMP + H2O -> Phosphate + Thymidine | cytosol | 3.1.3.35, 3.1.3.5, 3.1.3.89 | k141_21_88 | -
Thymidine kinase (ATP:thymidine) | ATP + Thymidine -> ADP + DTMP + H+ | cytosol | 2.7.1.145, 2.7.1.21 | k141_5_276 | -
Uridylate kinase (dUMP) | ATP + DUMP <-> ADP + DUDP | cytosol | 2.7.4.13, 2.7.4.4, 2.7.4.9 | k141_21_436 or k141_21_468 or k141_5_276 | -
Nucleoside-diphosphate kinase (ATP:dUDP) | ATP + DUDP <-> ADP + DUTP | cytosol | 2.7.4.6 | k141_5_87 | -
Nucleoside-diphosphate kinase (ATP:dCDP) | ATP + DCDP <-> ADP + DCTP | cytosol | 2.7.4.6 | k141_5_87 | -
Nucleoside triphosphate pyrophosphorylase (dctp) | DCTP + H2O -> DCMP + H+ + Diphosphate | cytosol | 3.6.1.12, 3.6.1.65, 3.6.1.9 | k141_16_116 or k141_21_391 | -
Cytidylate kinase (dCMP) | ATP + DCMP <-> ADP + DCDP | cytosol | 2.7.4.13, 2.7.4.14, 2.7.4.25 | k141_21_436 | -
Ribonucleoside-triphosphate reductase (CTP) (flavodoxin) | CTP + Flavodoxin (reduced) - obsolete -> DCTP + Flavodoxin (oxidized) - obsolete + H2O | cytosol | - | k141_16_251 or (k141_16_250 and k141_16_251) | -
Ribonucleoside-diphosphate reductase (CDP) | CDP + Reduced thioredoxin -> DCDP + H2O + Oxidized thioredoxin | cytosol | 1.17.4.1 | k141_20_60 or k141_21_300 or (k141_21_300 and k141_21_302) | -
Ribonucleoside-diphosphate reductase (CDP) (glutaredoxin) | CDP + Glutaredoxin (reduced) -> DCDP + Glutaredoxin (oxidized) + H2O | cytosol | - | k141_21_300 and k141_21_302 | -
Diguanylate cyclase | 2 GTP -> Cyclic diguanosine monophosphate + 2 Diphosphate | cytosol | - | k141_21_135 or k141_21_141 or k141_22_43 or k141_5_158 or k141_5_23 | -
GTP diphosphohydrolase | GTP + 2 H2O -> GMP + 2 H+ + 2 Phosphate | cytosol | 3.6.1.5 | k141_16_35 | -
GTP amine hydrolysis (spontaneous) | GTP + H2O + H+ -> Ammonium + XTP | cytosol | - | none (spontaneous) | -
Nucleoside triphosphate pyrophosphorylase (xtp) | H2O + XTP -> H+ + Diphosphate + Xanthosine 5'-phosphate | cytosol | 3.6.1.-, 3.6.1.66 | k141_21_391 or k141_5_208 | -
Guanylate cyclase | GTP -> 3',5'-Cyclic GMP + Diphosphate | cytosol | 4.6.1.1, 4.6.1.2 | k141_21_135 or k141_22_43 or k141_5_23 | -
3',5'-cyclic-nucleotide phosphodiesterase | 3',5'-Cyclic GMP + H2O -> GMP + H+ | cytosol | 3.1.4.17, 3.1.4.35 | k141_22_43 or k141_5_23 | -
Inosine hydrolase | H2O + Inosine -> Hypoxanthine + D-Ribose | cytosol | 3.2.2.1, 3.2.2.2, 3.2.2.8 | k141_11_28 or k141_21_59 | -
Linear diguanylate phosphodiesterase | 5-Phosphoguanylyl(3->5)guanosine + H2O -> 2 GMP + H+ | cytosol | - | k141_22_43 | -
Nucleoside-diphosphate kinase (ATP:GDP) | ATP + GDP <-> ADP + GTP | cytosol | 2.7.4.6 | k141_5_87 | -
Nucleoside-diphosphate kinase (ATP:UDP) | ATP + UDP <-> ADP + UTP | cytosol | 2.7.4.6 | k141_5_87 | -
Nucleoside triphosphate pyrophosphorylase (utp) | H2O + UTP -> H+ + Diphosphate + UMP | cytosol | 3.6.1.8, 3.6.1.9 | k141_21_391 or k141_5_208 | -
Ribonucleoside triphosphate reductase  UTP | Reduced thioredoxin + UTP -> DUTP + H2O + Oxidized thioredoxin | cytosol | 1.17.4.2 | k141_16_251 or k141_20_60 or (k141_16_250 and k141_16_251) | -
Ribonucleoside-triphosphate reductase (UTP) (flavodoxin) | Flavodoxin (reduced) - obsolete + UTP -> DUTP + Flavodoxin (oxidized) - obsolete + H2O | cytosol | - | k141_16_251 or (k141_16_250 and k141_16_251) | -
Nicotinate-nucleotide adenylyltransferase | ATP + H+ + Nicotinate D-ribonucleotide <-> Deamino-NAD+ + Diphosphate | cytosol | 2.7.7.1, 2.7.7.18 | k141_21_476 | -
5'-nucleotidase (UMP) | H2O + UMP -> Phosphate + Uridine | periplasm | 3.1.3.5 | k141_0_29 | -
Nucleoside-triphosphatase (GTP) | GTP + H2O -> GDP + H+ + Phosphate | cytosol | 3.6.1.15, 3.6.1.5, 3.6.5.1, 3.6.5.2, 3.6.5.3, 3.6.5.4, 3.6.5.5, 3.6.5.6 | k141_16_144 or k141_21_75 or k141_5_77 or (k141_21_75 and k141_21_76) | -
Nucleoside triphosphate pyrophosphorylase (gtp) | GTP + H2O -> GMP + H+ + Diphosphate | cytosol | 3.6.1.-, 3.6.1.8, 3.6.1.9 | k141_21_300 or k141_21_391 or k141_5_208 | -
Nucleoside triphosphate pyrophosphorylase (atp) | ATP + H2O -> AMP + H+ + Diphosphate | cytosol | 3.6.1.8, 3.6.1.9 | k141_21_391 | -
Pyruvate kinase(2) | H+ + Phosphoenolpyruvate + UDP -> Pyruvate + UTP | cytosol | 2.7.1.40 | k141_21_238 | -
Pyruvate kinase(3) | GDP + H+ + Phosphoenolpyruvate -> GTP + Pyruvate | cytosol | 2.7.1.40 | k141_21_238 | -
Ribonucleoside-diphosphate reductase (ADP) | ADP + Reduced thioredoxin -> DADP + H2O + Oxidized thioredoxin | cytosol | 1.17.4.1 | k141_20_60 or k141_21_300 or (k141_21_300 and k141_21_302) | -
Deoxyadenylate kinase | ATP + DAMP <-> ADP + DADP | cytosol | 2.7.4.11, 2.7.4.13, 2.7.4.3 | k141_5_87 | -
Nucleoside-diphosphate kinase (ATP:dADP) | ATP + DADP <-> ADP + DATP | cytosol | 2.7.4.6 | k141_5_87 | -
DATP amine hydrolysis (spontaneous) | DATP + H2O + H+ -> DITP(4-) + Ammonium | cytosol | - | none (spontaneous) | -
Nucleoside triphosphate pyrophosphorylase (ditp) | DITP(4-) + H2O -> DIMP C10H12N4O7P + H+ + Diphosphate | cytosol | 3.6.1.-, 3.6.1.66 | k141_21_391 or k141_5_208 | -
5'-nucleotidase (dIMP) | DIMP C10H12N4O7P + H2O -> Deoxyinosine + Phosphate | cytosol | - | - | -
Nucleoside triphosphate pyrophosphorylase (datp) | DATP + H2O -> DAMP + H+ + Diphosphate | cytosol | 3.6.1.19, 3.6.1.9 | k141_21_391 | -
Ribonucleoside-diphosphate reductase (ADP) (glutaredoxin) | ADP + Glutaredoxin (reduced) -> DADP + Glutaredoxin (oxidized) + H2O | cytosol | - | k141_21_300 and k141_21_302 | -
Ribonucleoside-diphosphate reductase (GDP) | GDP + Reduced thioredoxin -> DGDP + H2O + Oxidized thioredoxin | cytosol | 1.17.4.1 | k141_20_60 or k141_21_300 or (k141_21_300 and k141_21_302) | -
Deoxyguanylate kinase (dGMP:ATP) | ATP + DGMP <-> ADP + DGDP | cytosol | 2.7.4.12, 2.7.4.13, 2.7.4.8 | k141_21_82 | -
Nucleoside-diphosphate kinase (ATP:dGDP) | ATP + DGDP <-> ADP + DGTP | cytosol | 2.7.4.6 | k141_5_87 | -
Nucleoside triphosphate pyrophosphorylase (dgtp) | DGTP + H2O -> DGMP + H+ + Diphosphate | cytosol | 3.6.1.-, 3.6.1.19, 3.6.1.9 | k141_21_391 or k141_5_208 | -
Ribonucleoside-diphosphate reductase (GDP) (glutaredoxin) | GDP + Glutaredoxin (reduced) -> DGDP + Glutaredoxin (oxidized) + H2O | cytosol | - | k141_21_300 and k141_21_302 | -
Ribonucleoside-diphosphate reductase (UDP) | Reduced thioredoxin + UDP -> DUDP + H2O + Oxidized thioredoxin | cytosol | 1.17.4.1 | k141_20_60 or k141_21_300 or k141_21_391 or (k141_21_300 and k141_21_302) | -
Ribonucleoside-diphosphate reductase (UDP) (glutaredoxin) | Glutaredoxin (reduced) + UDP -> DUDP + Glutaredoxin (oxidized) + H2O | cytosol | - | k141_21_300 and k141_21_302 | -
Ribonucleoside triphosphate reductase  ATP | ATP + Reduced thioredoxin -> DATP + H2O + Oxidized thioredoxin | cytosol | 1.17.4.2 | k141_16_251 or k141_20_60 or (k141_16_250 and k141_16_251) | -
Ribonucleoside-triphosphate reductase (ATP) (flavodoxin) | ATP + Flavodoxin (reduced) - obsolete -> DATP + Flavodoxin (oxidized) - obsolete + H2O | cytosol | - | k141_16_251 or (k141_16_250 and k141_16_251) | -
Ribonucleoside triphosphate reductase  GTP | GTP + Reduced thioredoxin -> DGTP + H2O + Oxidized thioredoxin | cytosol | 1.17.4.2 | k141_16_251 or k141_20_60 or (k141_16_250 and k141_16_251) | -
Ribonucleoside-triphosphate reductase (GTP) (flavodoxin) | Flavodoxin (reduced) - obsolete + GTP -> DGTP + Flavodoxin (oxidized) - obsolete + H2O | cytosol | - | k141_16_251 or (k141_16_250 and k141_16_251) | -
Xanthosine hydrolase | H2O + Xanthosine -> D-Ribose + Xanthine | cytosol | 3.2.2.1 | k141_21_59 | -

Genes: k141_0_29, k141_5_87, k141_21_82, k141_5_57, k141_21_444, k141_5_16, k141_5_49, k141_21_119, k141_21_436, k141_17_14, k141_21_135, k141_21_141, k141_22_43, k141_5_158, k141_5_23, k141_5_276, k141_5_400, k141_16_116, k141_16_36, k141_21_391, k141_5_208, k141_16_35, k141_17_11, k141_11_28, k141_21_59, k141_21_476, k141_21_88, k141_16_144, k141_21_75, k141_5_77, k141_21_76, k141_5_207, k141_21_300, k141_5_160, k141_21_238, k141_20_60, k141_21_302, k141_16_251, k141_16_250, k141_5_37, k141_21_468, k141_5_319, k141_21_256

Subsystem: Nucleotide Salvage Pathway